blankName (saracardoso/Metabolic_Models): Tryptophan metabolism
Organism: Homo sapiens
14 reactions and 19 genes.

1. MAR03164, EC 4.2.1.17
   crotonyl-CoA + H2O => (S)-3-hydroxybutyryl-CoA  (mitochondria)
   Genes: HADHA and EHHADH and ECHS1
   Evidence: PMID 1735445, 8012501, 8188243, 13295248

2. MAR03166, EC 1.1.1.35, 1.1.1.211
   (S)-3-hydroxybutyryl-CoA + NAD+ => acetoacetyl-CoA + H+ + NADH  (mitochondria)
   Genes: HSD17B10 and HADHA and HADH
   Evidence: PMID 10231530, 10329704, 1651711, 1735445, 6773478, 7150615, 8188243, 8687463, 9553139, 8687463, 10231530

3. MAR03885, EC 2.3.1.9
   acetoacetyl-CoA + CoA <=> 2 acetyl-CoA  (mitochondria)
   Genes: ACAT1
   Evidence: PMID 10064897, 10806397, 1121274, 11330060, 15733928, 1679347, 16927236, 17236799, 1735445, 1979337, 3194209, 6131897, 6378901, 7911016, 8241273, 3709573

4. MAR04250
   2-amino-3-carboxymuconate semialdehyde => H+ + H2O + quinolinate  (cytosol)

5. MAR08091, EC 4.1.1.28
   3-hydroxy-L-kynurenine + H+ => 3-hydroxykynurenamine + CO2  (cytosol)
   Genes: DDC Closed in the default model.

6. MAR08092, EC 1.4.3.4
   3-hydroxykynurenamine + O2 => 4,8-dihydroxyquinoline + H+ + H2O2 + NH3  (cytosol)
   Genes: MAOB or MAOA Closed in the default model.

7. MAR08563, EC 1.2.1.4, 1.2.1.5
   H2O + indole-3-acetaldehyde + NAD+ => 2 H+ + indoleacetate + NADH  (mitochondria)
   Genes: ALDH2 or ALDH1B1 or ALDH7A1 Closed in the default model.

8. MAR08564, EC 2.6.1.7
   AKG + kynurenine => 4-(2-aminophenyl)-2,4-dioxobutanoate + glutamate  (cytosol)
   Genes: AADAT or KYAT3 or KYAT1 Closed in the default model.

9. MAR08565
   4-(2-aminophenyl)-2,4-dioxobutanoate => 4-hydroxy-2-quinolinecarboxylic acid + H2O  (cytosol) Closed in the default model.

10. MAR08566, EC 1.14.14.1
   H+ + melatonin + NADPH + O2 => 6-hydroxymelatonin + H2O + NADP+  (cytosol)
   Genes: CYP1B1 or CYP1A1 or CYP1A2 or CYP2C19

11. RE2426C, EC 3.4.21.59
   H2O + melatonin <=> 6-hydroxymelatonin + 2 H+  (cytosol)
   Evidence: PMID 12044950

12. RE2439C, EC 2.5.1.18
   4 H+ + 3 melatonin + 4 O2- => 3 formyl-N-acetyl-5-methoxykynurenamine + 2 H2O  (cytosol)
   Evidence: PMID 12044950

13. RE2601C, EC 3.4.15.1
   H2O + melatonin => H+ + melatonin radical  (cytosol)
   Evidence: PMID 12044950 Closed in the default model.

14. RE2746C
   melatonin radical => cyclic-3-hydroxymelatonin + H+  (cytosol)
   Evidence: PMID 12044950 Closed in the default model.

Genes: HADHA, EHHADH, ECHS1, HSD17B10, HADH, ACAT1, DDC, MAOB, MAOA, ALDH2, ALDH1B1, ALDH7A1, AADAT, KYAT3, KYAT1, CYP1B1, CYP1A1, CYP1A2, CYP2C19